NAD de novo biosynthesis III in an organism or community that the file does not name
Subsystem of GCA_001025215.1 (dienerlab/2026_strain_course), a genome-scale metabolic model of an organism or community that the file does not name. It holds 4 reactions and 2 genes.

1. ATP:nicotinamide-nucleotide adenylyltransferase, EC 2.7.7.18
   ATP + Nicotinamide ribonucleotide <-> PPi + NAD  (cytosol)
   Genes: AP012330_1_998

2. ATP:nicotinamide-nucleotide adenylyltransferase, EC 2.7.7.18
   ATP + Nicotinate ribonucleotide <-> PPi + Deamido-NAD  (cytosol)
   Genes: AP012330_1_998

3. deamido-NAD+:ammonia ligase (AMP-forming), EC 6.3.5.1
   ATP + NH3 + Deamido-NAD -> PPi + 2 H+ + NAD + AMP  (cytosol)
   Genes: AP012330_1_1106

4. Deamido-NAD+:L-glutamine amido-ligase (AMP-forming), EC 6.3.5.1
   H2O + ATP + L-Glutamine + Deamido-NAD -> PPi + 2 H+ + NAD + AMP + L-Glutamate  (cytosol)
   Genes: AP012330_1_1106